AGORA2 Salmonella enterica subsp enterica serovar Agona str 06 O 05: Reactions with no subsystem
Organism: Salmonella enterica subsp enterica serovar Agona str 06 O 05
32 reactions and 22 genes.

- ADP [cytosol] + 4 H+ [periplasm] + phosphate [cytosol] => ATP [cytosol] + H2O [cytosol] + 3 H+ [cytosol]. ATP synthase (four protons for one ATP), periplasmatic, no gene assigned.
- 2 H+ [cytosol] + 0.5 O2 [cytosol] + Ubiquinol-8 [cytosol] => H2O [cytosol] + 2 H+ [periplasm] + Ubiquinone-8 [cytosol]. cytochrome oxidase bd (ubiquinol-8: 2 protons), periplasmatic, no gene assigned.
- Formate [cytosol] + 3 H+ [cytosol] + Ubiquinone-8 [cytosol] => CO2 [cytosol] + 2 H+ [periplasm] + Ubiquinol-8 [cytosol]. formate dehydrogenase (quinone-8: 2 protons), periplasmatic, no gene assigned.
- 2 Fe2+ + H+ + NAD+ <=> 2 Fe3+ + NADH in the cytosol. Fe2 NAD oxidoreductase, encoded by SA06_RS23215. MetaNetX MNXR7459.
- 0.0079397 10-Formyltetrahydrofolate + 0.0079397 2-Demethylmenaquinone 8 + 0.0079397 5-Methyltetrahydrofolate + 0.0079397 acyl carrier protein + 0.0018061 Peptidoglycan polymer (n subunits) + 0.0079397 Adenosylcobalamin + 0.26756 L-alanine + 0.0079397 S-Adenosyl-L-methionine + 0.1934 L-arginine + 0.14833 L-asparagine + 0.14833 L-aspartate + 41.2914 ATP + 0.0079397 calcium(2+) + 0.0079397 Chloride + 0.0085871 cardiolipin (tetraoctadecanoyl, n-C18:0) + 0.0085871 cardiolipin (14-methyl-hexadecanoyl, anteiso-C17) + 0.0085871 cardiolipin (15-methyl-hexadecanoyl, iso-C17) + 0.0079397 CoA + 0.0079397 Co2+ + 0.025039 core oligosaccharide lipid A + 0.026124 CTP + 0.0079397 Cu2+ + 0.056954 L-cysteine + 0.012872 dATP + 0.014001 dCTP + 0.014001 dGTP + DNA replication + 0.02504 dTDP-L-rhamnose + 0.012872 dTTP + 0.0079397 FAD + 0.0079397 Fe2+ + 0.0079397 Fe3+ + 0.261 L-glutamine + 0.261 L-glutamate + 0.40933 Glycine + 0.0079397 Reduced glutathione + 0.042403 GTP + 41.257 H+ + 0.081948 L-histidine + 0.27043 L-isoleucine + 0.0079397 potassium + 0.02504 KDO(2)-lipid IV(A) with laurate + 0.34746 L-leucine + 0.3237 L-lysine + 0.1135 L-methionine + 0.0079397 magnesium + 0.0079397 Mn2+ + 0.0079397 Menaquinone 8 + 0.0079397 NAD+ + 0.0079397 NADP+ + 0.0085871 phosphatidylethanolamine (dioctadecanoyl, n-C18:0) + 0.0085871 Phosphatidylethanolamine (14-methyl-hexadecanoyl, anteiso-C17) + 0.0085871 Phosphatidylethanolamine (15-methyl-hexadecanoyl, iso-C17) + 0.0085871 Phosphatidylglycerol (dioctadecanoyl, n-C18:0) + 0.0085871 Phosphatidylglycerol (14-methyl-hexadecanoyl, anteiso-C17) + 0.0085871 Phosphatidylglycerol (15-methyl-hexadecanoyl, iso-C17) + 0.17619 L-phenylalanine + 0.0079397 Protoheme + 0.16103 L-proline + Protein biosynthesis + 0.0079397 Putrescine + 0.0079397 Pyridoxal 5-phosphate + 0.0079397 Ubiquinone-8 + 0.0079397 Riboflavin + RNA transcription + 0.21675 L-serine + 0.0079397 Siroheme + 0.0079397 sulfate + 0.0079397 Spermidine + 0.0079397 5,6,7,8-Tetrahydrofolate + 0.0079397 Thiamine diphosphate + 0.18684 L-threonine + 0.054496 L-tryptophan + 0.11104 L-tyrosine + 0.0018061 Undecaprenyl diphosphate + 0.028225 UTP + 0.30772 L-valine + 0.0079397 Zinc => 0.0072242 Peptidoglycan polymer (n-1 subunits) + 41.257 ADP + 0.0079397 apoprotein + Produced biomass + 0.0079397 Cobinamide + 0.0079397 5,6-Dimethylbenzimidazole + 45.354 H2O + 41.2491 phosphate + 0.18489 Diphosphate in the cytosol. bio1, no gene assigned.
- H+ + NADH + Riboflavin => NAD+ + Reduced riboflavin in the cytosol. flavin reductase (NAD) (EC 1.5.1.36, 1.5.1.41), encoded by SA06_RS15380. MetaNetX MNXR82867.
- Reduced ferredoxin + NADP+ => Oxidized ferredoxin + H+ + NADPH in the cytosol. frdo (EC 1.18.1.2), encoded by SA06_RS21715 or WP_000796301.1.
- Hydrogen [cytosol] + 2 H+ [cytosol] + Ubiquinone-8 [cytosol] => 2 H+ [periplasm] + Ubiquinol-8 [cytosol]. hydrogenase (ubiquinone-8: 2 protons), periplasmatic, no gene assigned.
- H+ + NADH + Ubiquinone-8 => NAD+ + Ubiquinol-8 in the cytosol. NADH dehydrogenase (ubiquinone-8 ) (EC 1.6.5.3), encoded by SA06_RS18970 or WP_000211053.1. MetaNetX MNXR83430.
- 4.5 H+ [cytosol] + NADH [cytosol] + Ubiquinone-8 [cytosol] => 3.5 H+ [periplasm] + NAD+ [cytosol] + Ubiquinol-8 [cytosol]. NADH dehydrogenase (ubiquinone-8 & 3.5 protons), periplasmatic, no gene assigned.
- 2 H+ [cytosol] + Nitrate [cytosol] + Ubiquinol-8 [cytosol] => H2O [cytosol] + 2 H+ [periplasm] + Nitrite [cytosol] + Ubiquinone-8 [cytosol]. Nitrate reductase (Ubiquinol-8), periplasmatic, no gene assigned.
- 6 Ferricytochrome c + 2 H2O + Ammonium <=> 6 Ferrocytochrome C + 8 H+ + Nitrite in the cytosol. Cytochrome c nitrite reductase (EC 1.7.2.2), encoded by SA06_RS24960. MetaNetX MNXR93873.
- Nitrate [periplasm] + Ubiquinol-8 [cytosol] => H2O [periplasm] + Nitrite [periplasm] + Ubiquinone-8 [cytosol]. Respiratory nitrate reductase, periplasmic (Ubiquinol), periplasmatic, no gene assigned.
- 2 H+ [periplasm] + 3 Menaquinol 8 [cytosol] + Nitrite [periplasm] => 2 H2O [periplasm] + 3 Menaquinone 8 [cytosol] + Ammonium [periplasm]. Ammonia-forming cytochrome c nitrite reductase, periplasmic (Menaquinol), periplasmatic, no gene assigned.
- Hydrogen [cytosol] + 2 H+ [cytosol] + Menaquinone 8 [cytosol] => 2 H+ [periplasm] + Menaquinol 8 [cytosol]. Hydrogenase (menaquinone8: 2 protons), periplasmatic, no gene assigned.
- 4 H+ [cytosol] + Menaquinol 8 [cytosol] + 0.5 O2 [cytosol] => H2O [cytosol] + 4 H+ [periplasm] + Menaquinone 8 [cytosol]. Cytochrome oxidase, proton pump (Menaquinol), periplasmatic, no gene assigned.
- H+ + Menaquinone 8 + NADH => Menaquinol 8 + NAD+ in the cytosol. NADH dehydrogenase (menaquinone-8 & 0 protons) (EC 1.6.5.3), encoded by SA06_RS18970 or WP_000211053.1. MetaNetX MNXR83428.
- 2 H+ [cytosol] + Menaquinol 8 [cytosol] + 0.5 O2 [cytosol] => H2O [cytosol] + 2 H+ [periplasm] + Menaquinone 8 [cytosol]. cytochrome oxidase bd (menaquinol-8: 2 protons), periplasmatic, no gene assigned.
- Dimethyl sulfoxide + Menaquinol 8 => Dimethyl sulfide + H2O + Menaquinone 8 in the cytosol. Dimethyl sulfoxide reductase (Menaquinol 8) (EC 1.8.5.3), encoded by (SA06_RS11370 or SA06_RS24845) and (SA06_RS24840 or SA06_RS11365 or SA06_RS27830) and (SA06_RS24850 or SA06_RS11375 or SA06_RS21920). MetaNetX MNXR26703.
- Dimethyl sulfoxide [periplasm] + Menaquinol 8 [cytosol] => Dimethyl sulfide [periplasm] + H2O [periplasm] + Menaquinone 8 [cytosol]. Dimethyl sulfoxide reductase (Menaquinol), periplasmatic, no gene assigned.
- 2 H+ [cytosol] + Menaquinol 8 [cytosol] + Nitrate [cytosol] => H2O [cytosol] + 2 H+ [periplasm] + Menaquinone 8 [cytosol] + Nitrite [cytosol]. Nitrate reductase (Menaquinol-8), periplasmatic, no gene assigned.
- Menaquinol 8 [cytosol] + Nitrate [periplasm] => H2O [periplasm] + Menaquinone 8 [cytosol] + Nitrite [periplasm]. Respiratory nitrate reductase, periplasmic (Menaquinol), periplasmatic, no gene assigned.
- 2 H+ [periplasm] + Nitrite [periplasm] + 3 Ubiquinol-8 [cytosol] => 2 H2O [periplasm] + Ammonium [periplasm] + 3 Ubiquinone-8 [cytosol]. Ammonia-forming cytochrome c nitrite reductase, periplasmic (Ubiquinol), periplasmatic, no gene assigned.
- H+ + Menaquinol 8 + Trimethylamine N-oxide => H2O + Menaquinone 8 + trimethylamine in the cytosol. Trimethylamine N-oxide reductase (menaquinol 8) (EC 1.6.6.9), encoded by (SA06_RS27830 or SA06_RS24840 or SA06_RS11365) and (SA06_RS24845 or SA06_RS11370) and (SA06_RS24850 or SA06_RS11375 or SA06_RS21920). MetaNetX MNXR26708.
- H+ [periplasm] + Menaquinol 8 [cytosol] + Trimethylamine N-oxide [periplasm] => H2O [periplasm] + Menaquinone 8 [cytosol] + trimethylamine [periplasm]. Trimethylamine N-oxide reductase menaquinol 8 (extracellular) irreversible, periplasmatic, no gene assigned.
- 2-Demethylmenaquinol 8 [cytosol] + H+ [periplasm] + Trimethylamine N-oxide [periplasm] <=> 2-Demethylmenaquinone 8 [cytosol] + H2O [periplasm] + trimethylamine [periplasm]. Trimethylamine N-oxide reductase demethylmenaquinol 8 (extracellular), periplasmatic, no gene assigned.
- 2-Demethylmenaquinone 8 + Hydrogen => 2-Demethylmenaquinol 8 in the cytosol. Hydrogenase (Demethylmenaquinone-8: 2 protons) (EC 1.12.99.6), encoded by (SA06_RS13595 or SA06_RS24230 or SA06_RS17510) and (SA06_RS24245 or SA06_RS13600 or SA06_RS17505). MetaNetX MNXR69268.
- 2-Demethylmenaquinol 8 + Dimethyl sulfoxide => 2-Demethylmenaquinone 8 + Dimethyl sulfide + H2O in the cytosol. Dimethyl sulfoxide reductase (Demethylmenaquinol 8) (EC 1.8.5.3), encoded by (SA06_RS11365 or SA06_RS24840 or SA06_RS27830) and (SA06_RS24845 or SA06_RS11370) and (SA06_RS24850 or SA06_RS11375 or SA06_RS21920). MetaNetX MNXR26772.
- 2-Demethylmenaquinone 8 + H+ + NADH => 2-Demethylmenaquinol 8 + NAD+ in the cytosol. NADH dehydrogenase (demethylmenaquinone-8 & 0 protons) (EC 1.6.5.3), encoded by WP_000211053.1 or SA06_RS18970. MetaNetX MNXR26765.
- 2-Demethylmenaquinol 8 [cytosol] + Dimethyl sulfoxide [periplasm] => 2-Demethylmenaquinone 8 [cytosol] + Dimethyl sulfide [periplasm] + H2O [periplasm]. Dimethyl sulfoxide reductase (2-demethylmenaquinone), periplasmatic, no gene assigned.
- 2-Demethylmenaquinol 8 + H+ + Trimethylamine N-oxide => 2-Demethylmenaquinone 8 + H2O + trimethylamine in the cytosol. Trimethylamine N-oxide reductase (demethylmenaquinol 8) (EC 1.6.6.9), encoded by (SA06_RS27830 or SA06_RS11365 or SA06_RS24840) and (SA06_RS11370 or SA06_RS24845) and (SA06_RS24850 or SA06_RS21920 or SA06_RS11375). MetaNetX MNXR26771.
- Glycerol 3-phosphate + Chinone <=> Dihydroxyacetone phosphate + Hydroquinone in the cytosol. sn-glycerol 3-phosphate:quinone oxidoreductase, encoded by WP_000448178.1.

Genes: SA06_RS11370, SA06_RS24845, SA06_RS24840, SA06_RS11365, SA06_RS27830, SA06_RS24850, SA06_RS11375, SA06_RS21920, SA06_RS23215, SA06_RS15380, SA06_RS21715, WP_000796301.1, SA06_RS13595, SA06_RS24230, SA06_RS17510, SA06_RS24245, SA06_RS13600, SA06_RS17505, SA06_RS18970, WP_000211053.1, SA06_RS24960, WP_000448178.1